Cardiolipin Biosynthesis CL(i-16:0/a-17:0/25:0/a-25:0) (PW375049)

Organism: Homo sapiens
Category: Metabolic

Summary
Cardiolipin (CL) is an important component of the inner mitochondrial membrane where it constitutes about 20% of the total lipid composition. It is essential for the optimal function of numerous enzymes that are involved in mitochondrial energy metabolism (Wikipedia). Cardiolipin biosynthesis occurs mainly in the mitochondria, but there also exists an alternative synthesis route for CDP-diacylglycerol that takes place in the endoplasmic reticulum. This second route may supplement this pathway. All membrane-localized enzymes are coloured dark green in the image. First, dihydroxyacetone phosphate (or glycerone phosphate) from glycolysis is used by the cytosolic enzyme glycerol-3-phosphate dehydrogenase [NAD(+)] to synthesize sn-glycerol 3-phosphate. Second, the mitochondrial outer membrane enzyme glycerol-3-phosphate acyltransferase esterifies an acyl-group to the sn-1 position of sn-glycerol 3-phosphate to form 1-acyl-sn-glycerol 3-phosphate (lysophosphatidic acid or LPA). Third, the enzyme 1-acyl-sn-glycerol-3-phosphate acyltransferase converts LPA into phosphatidic acid (PA or 1,2-diacyl-sn-glycerol 3-phosphate) by esterifying an acyl-group to the sn-2 position of the glycerol backbone. PA is then transferred to the inner mitochondrial membrane to continue cardiolipin synthesis. Fourth, magnesium-dependent phosphatidate cytidylyltransferase catalyzes the conversion of PA into CDP-diacylglycerol. Fifth, CDP-diacylglycerol--glycerol-3-phosphate 3-phosphatidyltransferase synthesizes phosphatidylglycerophosphate (PGP). Sixth, phosphatidylglycerophosphatase and protein-tyrosine phosphatase dephosphorylates PGP to form phosphatidylglycerol (PG). Last, cardiolipin synthase catalyzes the synthesis of cardiolipin by transferring a phosphatidyl group from a second CDP-diacylglycerol to PG. It requires a divalent metal cation cofactor.

Reactions among these elements
1. Dihydroxyacetone phosphate + NADH => Glycerol 3-phosphate + NAD; catalysed by Glycerol-3-phosphate dehydrogenase [NAD(+)], cytoplasmic (GPD1)

Proteins
Glycerol-3-phosphate dehydrogenase [NAD(+)], cytoplasmic (GPD1, P21695); 1-Acyl-sn-glycerol-3-phosphate acyltransferase epsilon (AGPAT5, Q9NUQ2); Phosphatidate cytidylyltransferase 2 (CDS2, O95674); CDP-diacylglycerol--glycerol-3-phosphate 3-phosphatidyltransferase, mitochondrial (PGS1, Q32NB8); Phosphatidylglycerophosphatase and protein-tyrosine phosphatase 1 (PTPMT1, Q8WUK0); Cardiolipin synthase (CRLS1, Q9UJA2); Glycerol-3-phosphate acyltransferase

Genes in the diagram
GPAM

Metabolites
Anteisoheptadecanoyl-CoA; CDP-DG(i-16:0/a-17:0); Coenzyme A; Cytidine monophosphate; Cytidine triphosphate; Dihydroxyacetone phosphate; Glycerol 3-phosphate; Hydrogen Ion; Isohexadecanoyl-CoA; NAD; NADH; PG(16:0/16:0); Phosphate; Pyrophosphate; Water

References
PMID 16678169, PMID 21173190, PMID 22409430, PMID 16460752